SRR22360836_bin.7 (ParkinsonLab/Chicken_microbiome): adenosine deoxyribonucleotides de novo biosynthesis II
Organism: an organism or community that the file does not name
4 reactions and 1 gene.

- ATP + H+ + Formate → H2O + CO2 + dATP in the cytosol. Anaerobic Adenosine desoxribonucleotide-triphosphate reductase (EC 1.1.98.6), encoded by k141_62481_7896_5482.
- H+ + CTP + Formate → H2O + CO2 + dCTP in the cytosol. Anaerobic Cytosine desoxribonucleotide-triphosphate reductase (EC 1.1.98.6), encoded by k141_62481_7896_5482.
- H+ + GTP + Formate → H2O + CO2 + dGTP in the cytosol. Anaerobic Guanine desoxribonucleotide-triphosphate reductase (EC 1.1.98.6), encoded by k141_62481_7896_5482.
- H+ + Formate + UTP → H2O + CO2 + dUTP in the cytosol. Anaerobic Uridine desoxribonucleotide-triphosphate reductase (EC 1.1.98.6), encoded by k141_62481_7896_5482.